Reactions with no subsystem in Terriglobus saanensis SP1PR4 (part 2 of 2)
Subsystem of KBase model GCF_000179915.2, a genome-scale metabolic model of Terriglobus saanensis SP1PR4. It holds 218 reactions and 212 genes.

reaction | equation | compartment | EC | gene rule | PMID
8-methyl-3-oxo-decanoyl-ACP:NADP+ oxidoreductase | NADPH + H+ + 8-methyl-3-oxo-decanoyl-ACP <=> NADP + 8-methyl-3-hydroxy-decanoyl-ACP | cytosol | 1.1.1.0 | ACIPR4_RS15040 and ACIPR4_RS08880 and ACIPR4_RS18355 and ACIPR4_RS19435 and ACIPR4_RS20645 and ACIPR4_RS16545 and ACIPR4_RS08385 and ACIPR4_RS07375 and ACIPR4_RS09910 and ACIPR4_RS11435 and ACIPR4_RS19070 and ACIPR4_RS03735 and ACIPR4_RS00525 and ACIPR4_RS14890 and ACIPR4_RS14945 and ACIPR4_RS02780 and ACIPR4_RS01975 and ACIPR4_RS11410 and ACIPR4_RS19650 and ACIPR4_RS03675 and ACIPR4_RS03430 and ACIPR4_RS17285 and ACIPR4_RS10160 | -
8-methyl-3-hydroxy-decanoyl-ACP hydro-lyase | 8-methyl-3-hydroxy-decanoyl-ACP => H2O + 8-methyl-trans-dec-2-enoyl-ACP | cytosol | 4.2.1.0 | - | -
8-methyl-trans-dec-2-enoyl-ACP:NAD+ oxidoreductase (A-specific) | NADH + H+ + 8-methyl-trans-dec-2-enoyl-ACP => NAD + 8-methyl-decanoyl-ACP | cytosol | 1.3.1.0 | ACIPR4_RS04665 | -
8-methyl-decanoyl-ACP:malonyl-[acyl-carrier-protein] C-acyltransferase (decarboxylating) | Malonyl-acyl-carrierprotein- + 8-methyl-decanoyl-ACP => CO2 + ACP + 10-methyl-3-oxo-dodecanoyl-ACP | cytosol | 2.3.1.0 | ACIPR4_RS01400 and ACIPR4_RS10515 and ACIPR4_RS15530 and ACIPR4_RS02040 | -
10-methyl-3-oxo-dodecanoyl-ACP:NADP+ oxidoreductase | NADPH + H+ + 10-methyl-3-oxo-dodecanoyl-ACP <=> NADP + 10-methyl-3-hydroxy-dodecanoyl-ACP | cytosol | 1.1.1.0 | ACIPR4_RS15040 and ACIPR4_RS08880 and ACIPR4_RS18355 and ACIPR4_RS19435 and ACIPR4_RS20645 and ACIPR4_RS16545 and ACIPR4_RS08385 and ACIPR4_RS07375 and ACIPR4_RS09910 and ACIPR4_RS11435 and ACIPR4_RS19070 and ACIPR4_RS03735 and ACIPR4_RS00525 and ACIPR4_RS14890 and ACIPR4_RS14945 and ACIPR4_RS02780 and ACIPR4_RS01975 and ACIPR4_RS11410 and ACIPR4_RS19650 and ACIPR4_RS03675 and ACIPR4_RS03430 and ACIPR4_RS17285 and ACIPR4_RS10160 | -
10-methyl-3-hydroxy-dodecanoyl-ACP hydro-lyase | 10-methyl-3-hydroxy-dodecanoyl-ACP => H2O + 10-methyl-trans-dodec-2-enoyl-ACP | cytosol | 4.2.1.0 | - | -
10-methyl-trans-dodec-2-enoyl-ACP:NADP+ oxidoreductase (A-specific) | NADPH + H+ + 10-methyl-trans-dodec-2-enoyl-ACP => NADP + 10-methyl-dodecanoyl-ACP | cytosol | 1.3.1.0 | ACIPR4_RS02290 | -
10-methyl-dodecanoyl-ACP:malonyl-[acyl-carrier-protein] C-acyltransferase (decarboxylating) | Malonyl-acyl-carrierprotein- + 10-methyl-dodecanoyl-ACP => CO2 + ACP + 12-methyl-3-oxo-tetra-decanoyl-ACP | cytosol | 2.3.1.0 | ACIPR4_RS01400 and ACIPR4_RS10515 and ACIPR4_RS02040 and ACIPR4_RS15530 | -
12-methyl-3-oxo-tetra-decanoyl-ACP:NADP+ oxidoreductase | NADPH + H+ + 12-methyl-3-oxo-tetra-decanoyl-ACP <=> NADP + 12-methyl-3-hydroxy-tetra-decanoyl-ACP | cytosol | 1.1.1.0 | ACIPR4_RS15040 and ACIPR4_RS08880 and ACIPR4_RS18355 and ACIPR4_RS19435 and ACIPR4_RS20645 and ACIPR4_RS16545 and ACIPR4_RS08385 and ACIPR4_RS10160 and ACIPR4_RS07375 and ACIPR4_RS09910 and ACIPR4_RS11435 and ACIPR4_RS19070 and ACIPR4_RS00525 and ACIPR4_RS14890 and ACIPR4_RS14945 and ACIPR4_RS02780 and ACIPR4_RS01975 and ACIPR4_RS11410 and ACIPR4_RS19650 and ACIPR4_RS03675 and ACIPR4_RS03430 and ACIPR4_RS17285 and ACIPR4_RS03735 | -
12-methyl-3-hydroxy-tetra-decanoyl-ACP hydro-lyase | 12-methyl-3-hydroxy-tetra-decanoyl-ACP => H2O + 12-methyl-trans-tetra-dec-2-enoyl-ACP | cytosol | 4.2.1.0 | - | -
12-methyl-trans-tetra-dec-2-enoyl-ACP:NAD+ oxidoreductase (A-specific) | NADH + H+ + 12-methyl-trans-tetra-dec-2-enoyl-ACP => NAD + 12-methyl-tetra-decanoyl-ACP | cytosol | 1.3.1.0 | ACIPR4_RS04665 | -
12-methyl-tetra-decanoyl-ACP:malonyl-[acyl-carrier-protein] C-acyltransferase (decarboxylating) | Malonyl-acyl-carrierprotein- + 12-methyl-tetra-decanoyl-ACP => CO2 + ACP + 14-methyl-3-oxo-hexa-decanoyl-ACP | cytosol | 2.3.1.0 | ACIPR4_RS01400 and ACIPR4_RS10515 and ACIPR4_RS02040 and ACIPR4_RS15530 | -
14-methyl-3-oxo-hexa-decanoyl-ACP:NADP+ oxidoreductase | NADPH + H+ + 14-methyl-3-oxo-hexa-decanoyl-ACP <=> NADP + 14-methyl-3-hydroxy-hexa-decanoyl-ACP | cytosol | 1.1.1.0 | ACIPR4_RS15040 and ACIPR4_RS08880 and ACIPR4_RS18355 and ACIPR4_RS19435 and ACIPR4_RS20645 and ACIPR4_RS16545 and ACIPR4_RS08385 and ACIPR4_RS07375 and ACIPR4_RS09910 and ACIPR4_RS11435 and ACIPR4_RS19070 and ACIPR4_RS03735 and ACIPR4_RS00525 and ACIPR4_RS14890 and ACIPR4_RS14945 and ACIPR4_RS02780 and ACIPR4_RS01975 and ACIPR4_RS11410 and ACIPR4_RS19650 and ACIPR4_RS03675 and ACIPR4_RS03430 and ACIPR4_RS17285 and ACIPR4_RS10160 | -
14-methyl-3-hydroxy-hexa-decanoyl-ACP hydro-lyase | 14-methyl-3-hydroxy-hexa-decanoyl-ACP => H2O + 14-methyl-trans-hexa-dec-2-enoyl-ACP | cytosol | 4.2.1.0 | - | -
14-methyl-trans-hexa-dec-2-enoyl-ACP:NADP+ oxidoreductase (A-specific) | NADPH + H+ + 14-methyl-trans-hexa-dec-2-enoyl-ACP => NADP + 14-methyl-hexa-decanoyl-ACP | cytosol | 1.3.1.0 | ACIPR4_RS02290 | -
14-methyl-trans-hexa-dec-2-enoyl-ACP:NAD+ oxidoreductase (A-specific) | NADH + H+ + 14-methyl-trans-hexa-dec-2-enoyl-ACP => NAD + 14-methyl-hexa-decanoyl-ACP | cytosol | 1.3.1.0 | ACIPR4_RS04665 | -
12-methyl-trans-tetra-dec-2-enoyl-ACP:NADP+ oxidoreductase (A-specific) | NADPH + H+ + 12-methyl-trans-tetra-dec-2-enoyl-ACP => NADP + 12-methyl-tetra-decanoyl-ACP | cytosol | 1.3.1.0 | ACIPR4_RS02290 | -
10-methyl-trans-dodec-2-enoyl-ACP:NAD+ oxidoreductase (A-specific) | NADH + H+ + 10-methyl-trans-dodec-2-enoyl-ACP => NAD + 10-methyl-dodecanoyl-ACP | cytosol | 1.3.1.0 | ACIPR4_RS04665 | -
8-methyl-trans-dec-2-enoyl-ACP:NADP+ oxidoreductase (A-specific) | NADPH + H+ + 8-methyl-trans-dec-2-enoyl-ACP => NADP + 8-methyl-decanoyl-ACP | cytosol | 1.3.1.0 | ACIPR4_RS02290 | -
6-methyl-trans-oct-2-enoyl-ACP:NADP+ oxidoreductase (A-specific) | NADPH + H+ + 6-methyl-trans-oct-2-enoyl-ACP => NADP + 6-methyl-octanoyl-ACP | cytosol | 1.3.1.0 | ACIPR4_RS02290 | -
4-methyl-trans-hex-2-enoyl-ACP:NAD+ oxidoreductase (A-specific) | NADH + H+ + 4-methyl-trans-hex-2-enoyl-ACP => NAD + 4-methyl-hexanoyl-ACP | cytosol | 1.3.1.0 | ACIPR4_RS04665 | -
citrate hydroxymutase | Citrate <=> Isocitrate | cytosol | 4.2.1.3 | ACIPR4_RS13935 and ACIPR4_RS19040 and ACIPR4_RS13955 | -
DNA replication | => DNA replication | cytosol | - | ACIPR4_RS19420 and ACIPR4_RS21435 and ACIPR4_RS11875 and ACIPR4_RS14640 and ACIPR4_RS03395 and ACIPR4_RS18930 and ACIPR4_RS15370 and ACIPR4_RS15515 and ACIPR4_RS09650 and ACIPR4_RS02665 and ACIPR4_RS16525 and ACIPR4_RS21050 and ACIPR4_RS04485 and ACIPR4_RS12420 and ACIPR4_RS21420 and ACIPR4_RS18745 and ACIPR4_RS06565 and ACIPR4_RS16295 and ACIPR4_RS00010 and ACIPR4_RS01285 and ACIPR4_RS09430 and ACIPR4_RS07515 and ACIPR4_RS17400 | -
rxn12008 | Isopentenyldiphosphate + all-trans-Heptaprenyl diphosphate => PPi + H+ + Farnesylfarnesylgeraniol | cytosol | 2.5.1.- | ACIPR4_RS06620 | -
aminopeptidase | H2O + gly-asp-L <=> Glycine + L-Aspartate | cytosol | 3.4.13.18 | ACIPR4_RS15990 or ACIPR4_RS07005 or (ACIPR4_RS15865 and ACIPR4_RS10190) or ACIPR4_RS02565 | -
Gly-Phe aminopeptidase | H2O + Gly-Phe <=> Glycine + L-Phenylalanine | cytosol | 3.4.11.2 | ACIPR4_RS15990 or ACIPR4_RS07005 or (ACIPR4_RS15865 and ACIPR4_RS10190) or ACIPR4_RS02565 | -
aminopeptidase | H2O + L-alanylglycine <=> Glycine + L-Alanine | cytosol | 3.4.13.18 | ACIPR4_RS15990 or ACIPR4_RS07005 or (ACIPR4_RS15865 and ACIPR4_RS10190) or ACIPR4_RS02565 | -
Gly-Try aminopeptidase | H2O + Gly-Tyr <=> Glycine + L-Tyrosine | cytosol | 3.4.11.2 | ACIPR4_RS15990 or ACIPR4_RS07005 or (ACIPR4_RS15865 and ACIPR4_RS10190) or ACIPR4_RS02565 | -
aminopeptidase | H2O + Gly-Gln <=> Glycine + L-Glutamine | cytosol | 3.4.13.18 | ACIPR4_RS15990 or ACIPR4_RS07005 or (ACIPR4_RS15865 and ACIPR4_RS10190) or ACIPR4_RS02565 | -
Gly-Cys aminopeptidase | H2O + Gly-Cys <=> Glycine + L-Cysteine | cytosol | 3.4.11.2 | ACIPR4_RS15990 or ACIPR4_RS07005 or (ACIPR4_RS15865 and ACIPR4_RS10190) or ACIPR4_RS02565 | -
methionyl aminopeptidase | H2O + gly-glu-L <=> L-Glutamate + Glycine | cytosol | - | ACIPR4_RS15990 or ACIPR4_RS07005 or (ACIPR4_RS15865 and ACIPR4_RS10190) or ACIPR4_RS02565 | -
10-Formyltetrahydrofolate:L-glutamate ligase (ADP-forming) | ATP + L-Glutamate + 10-Formyltetrahydrofolate => ADP + Phosphate + H+ + 10-Formyl-THF-L-glutamate | cytosol | 6.3.2.12, 6.3.2.17 | ACIPR4_RS20605 | -
methionyl aminopeptidase | H2O + ala-L-glu-L <=> L-Glutamate + L-Alanine | cytosol | - | ACIPR4_RS15990 or ACIPR4_RS07005 or (ACIPR4_RS15865 and ACIPR4_RS10190) or ACIPR4_RS02565 | -
4-Hydroxy-L-glutamate:2-oxoglutarate aminotransferase | 2-Oxoglutarate + 4-Hydroxy-L-glutamate <=> L-Glutamate + 4-Hydroxy-2-oxoglutarate | cytosol | 2.6.1.23 | ACIPR4_RS20960 and ACIPR4_RS03485 and ACIPR4_RS13985 and ACIPR4_RS09485 | -
gamma-glutamyltranspeptidase family protein | L-Glutamate + H+ + L-3-Cyanoalanine => H2O + CO2 + gamma-Glutamyl-3-aminopropiononitrile | cytosol | 2.3.2.2 | ACIPR4_RS01160 | -
methionyl aminopeptidase | H2O + ala-L-Thr-L <=> L-Alanine + L-Threonine | cytosol | - | ACIPR4_RS15990 or ACIPR4_RS07005 or (ACIPR4_RS15865 and ACIPR4_RS10190) or ACIPR4_RS02565 | -
aminopeptidase | H2O + Ala-Gln <=> L-Alanine + L-Glutamine | cytosol | 3.4.13.18 | ACIPR4_RS15990 or ACIPR4_RS07005 or (ACIPR4_RS15865 and ACIPR4_RS10190) or ACIPR4_RS02565 | -
aminopeptidase | H2O + ala-L-asp-L <=> L-Alanine + L-Aspartate | cytosol | 3.4.13.18 | ACIPR4_RS15990 or ACIPR4_RS07005 or (ACIPR4_RS15865 and ACIPR4_RS10190) or ACIPR4_RS02565 | -
aminopeptidase | H2O + Ala-His <=> L-Alanine + L-Histidine | cytosol | 3.4.13.18 | ACIPR4_RS15990 or ACIPR4_RS07005 or (ACIPR4_RS15865 and ACIPR4_RS10190) or ACIPR4_RS02565 | -
methionyl aminopeptidase | H2O + H+ + met-L-ala-L <=> L-Alanine + L-Methionine | cytosol | - | ACIPR4_RS15990 or ACIPR4_RS07005 or (ACIPR4_RS15865 and ACIPR4_RS10190) or ACIPR4_RS02565 | -
aminopeptidase | H2O + Gly-Met <=> Glycine + L-Methionine | cytosol | 3.4.13.18 | ACIPR4_RS15990 or ACIPR4_RS07005 or (ACIPR4_RS15865 and ACIPR4_RS10190) or ACIPR4_RS02565 | -
Gly-Leu aminopeptidase | H2O + Gly-Leu <=> Glycine + L-Leucine | cytosol | 3.4.11.2 | ACIPR4_RS15990 or ACIPR4_RS07005 or (ACIPR4_RS15865 and ACIPR4_RS10190) or ACIPR4_RS02565 | -
methionyl aminopeptidase | H2O + gly-asn-L <=> Glycine + L-Asparagine | cytosol | - | ACIPR4_RS15990 or ACIPR4_RS07005 or (ACIPR4_RS15865 and ACIPR4_RS10190) or ACIPR4_RS02565 | -
14-methyl-trans-pentadec-2-enoyl-ACP:NADP+ oxidoreductase (A-specific) | NADPH + H+ + 14-methyl-trans-pentadec-2-enoyl-ACP => NADP + 14-methyl-pentadecanoyl-ACP | cytosol | 1.3.1.0 | ACIPR4_RS02290 | -
10-methyl-trans-undec-2-enoyl-ACP:NADP+ oxidoreductase (A-specific) | NADPH + H+ + 10-methyl-trans-undec-2-enoyl-ACP => NADP + 10-methyl-undecanoyl-ACP | cytosol | 1.3.1.0 | ACIPR4_RS02290 | -
10-methyl-undecanoyl-ACP:malonyl-[acyl-carrier-protein] C-acyltransferase (decarboxylating) | Malonyl-acyl-carrierprotein- + 10-methyl-undecanoyl-ACP => CO2 + ACP + 12-methyl-3-oxo-tridecanoyl-ACP | cytosol | 2.3.1.0 | ACIPR4_RS01400 and ACIPR4_RS10515 and ACIPR4_RS15530 and ACIPR4_RS02040 | -
12-methyl-3-oxo-tridecanoyl-ACP:NADP+ oxidoreductase | NADPH + H+ + 12-methyl-3-oxo-tridecanoyl-ACP <=> NADP + 12-methyl-3-hydroxy-tridecanoyl-ACP | cytosol | 1.1.1.0 | ACIPR4_RS15040 and ACIPR4_RS08880 and ACIPR4_RS18355 and ACIPR4_RS19435 and ACIPR4_RS20645 and ACIPR4_RS16545 and ACIPR4_RS08385 and ACIPR4_RS07375 and ACIPR4_RS09910 and ACIPR4_RS11435 and ACIPR4_RS19070 and ACIPR4_RS03735 and ACIPR4_RS00525 and ACIPR4_RS14890 and ACIPR4_RS14945 and ACIPR4_RS02780 and ACIPR4_RS01975 and ACIPR4_RS11410 and ACIPR4_RS19650 and ACIPR4_RS03675 and ACIPR4_RS03430 and ACIPR4_RS17285 and ACIPR4_RS10160 | -
NAD kinase (dTTP) | NAD + TTP <=> NADP + H+ + dTDP | cytosol | 2.7.1.23 | ACIPR4_RS07155 | -
methionyl aminopeptidase | H2O + gly-pro-L => Glycine + L-Proline | cytosol | - | ACIPR4_RS15990 or ACIPR4_RS07005 or (ACIPR4_RS15865 and ACIPR4_RS10190) or ACIPR4_RS02565 | -
FACOAL150(anteiso) | ATP + CoA + fa4 => PPi + AMP + fa4coa | cytosol | 6.2.1.3 | ACIPR4_RS10205 | -
8-methyl-trans-non-2-enoyl-ACP:NADP+ oxidoreductase (A-specific) | NADPH + H+ + 8-methyl-trans-non-2-enoyl-ACP => NADP + 8-methyl-nonanoyl-ACP | cytosol | 1.3.1.0 | ACIPR4_RS02290 | -
8-methyl-nonanoyl-ACP:malonyl-[acyl-carrier-protein] C-acyltransferase (decarboxylating) | Malonyl-acyl-carrierprotein- + 8-methyl-nonanoyl-ACP => CO2 + ACP + 10-methyl-3-oxo-undecanoyl-ACP | cytosol | 2.3.1.0 | ACIPR4_RS01400 and ACIPR4_RS10515 and ACIPR4_RS02040 and ACIPR4_RS15530 | -
10-methyl-3-oxo-undecanoyl-ACP:NADP+ oxidoreductase | NADPH + H+ + 10-methyl-3-oxo-undecanoyl-ACP <=> NADP + 10-methyl-3-hydroxy-undecanoyl-ACP | cytosol | 1.1.1.0 | ACIPR4_RS15040 and ACIPR4_RS08880 and ACIPR4_RS18355 and ACIPR4_RS19435 and ACIPR4_RS20645 and ACIPR4_RS16545 and ACIPR4_RS08385 and ACIPR4_RS07375 and ACIPR4_RS09910 and ACIPR4_RS11435 and ACIPR4_RS19070 and ACIPR4_RS03735 and ACIPR4_RS00525 and ACIPR4_RS14890 and ACIPR4_RS14945 and ACIPR4_RS02780 and ACIPR4_RS01975 and ACIPR4_RS11410 and ACIPR4_RS19650 and ACIPR4_RS03675 and ACIPR4_RS03430 and ACIPR4_RS17285 and ACIPR4_RS10160 | -
6-methyl-trans-hept-2-enoyl-ACP:NADP+ oxidoreductase (A-specific) | NADPH + H+ + 6-methyl-trans-hept-2-enoyl-ACP => NADP + 6-methyl-heptanoyl-ACP | cytosol | 1.3.1.0 | ACIPR4_RS02290 | -
6-methyl-heptanoyl-ACP:malonyl-[acyl-carrier-protein] C-acyltransferase (decarboxylating) | Malonyl-acyl-carrierprotein- + 6-methyl-heptanoyl-ACP => CO2 + ACP + 8-methyl-3-oxo-nonanoyl-ACP | cytosol | 2.3.1.0 | ACIPR4_RS01400 and ACIPR4_RS10515 and ACIPR4_RS02040 and ACIPR4_RS15530 | -
8-methyl-3-oxo-nonanoyl-ACP:NADP+ oxidoreductase | NADPH + H+ + 8-methyl-3-oxo-nonanoyl-ACP <=> NADP + 8-methyl-3-hydroxy-nonanoyl-ACP | cytosol | 1.1.1.0 | ACIPR4_RS15040 and ACIPR4_RS08880 and ACIPR4_RS18355 and ACIPR4_RS19435 and ACIPR4_RS20645 and ACIPR4_RS16545 and ACIPR4_RS08385 and ACIPR4_RS07375 and ACIPR4_RS09910 and ACIPR4_RS11435 and ACIPR4_RS19070 and ACIPR4_RS03735 and ACIPR4_RS00525 and ACIPR4_RS14890 and ACIPR4_RS14945 and ACIPR4_RS02780 and ACIPR4_RS01975 and ACIPR4_RS11410 and ACIPR4_RS19650 and ACIPR4_RS03675 and ACIPR4_RS03430 and ACIPR4_RS17285 and ACIPR4_RS10160 | -
NCAIR synthetase and NCAIR mutase | ATP + H2CO3 + AIR => ADP + Phosphate + H+ + 5'-Phosphoribosyl-4-carboxy-5-aminoimidazole | cytosol | - | ACIPR4_RS00405 and ACIPR4_RS00400 | -
14-methyl-trans-pentadec-2-enoyl-ACP:NAD+ oxidoreductase (A-specific) | NADH + H+ + 14-methyl-trans-pentadec-2-enoyl-ACP => NAD + 14-methyl-pentadecanoyl-ACP | cytosol | 1.3.1.0 | ACIPR4_RS04665 | -
4-amino-5-hydroxymethyl-2-methylpyrimidine synthetase | H2O + AIR <=> 0.5 O2 + Phosphate + H+ + Glycolaldehyde + Toxopyrimidine | cytosol | - | ACIPR4_RS08775 | -
Ethanolamine:oxygen oxidoreductase (deaminating) | NH3 + H2O2 + Glycolaldehyde => H2O + O2 + Aminoethanol | cytosol | 1.4.3.8 | - | -
Acetyl-CoA:carbon-dioxide ligase (ADP-forming) | Acetyl-CoA + Carboxybiotin-carboxyl-carrier protein => Malonyl-CoA + Holo-[carboxylase] | cytosol | 6.4.1.2 | ACIPR4_RS09655 and ACIPR4_RS20580 | -
10-methyl-trans-undec-2-enoyl-ACP:NAD+ oxidoreductase (A-specific) | NADH + H+ + 10-methyl-trans-undec-2-enoyl-ACP => NAD + 10-methyl-undecanoyl-ACP | cytosol | 1.3.1.0 | ACIPR4_RS04665 | -
6-methyl-trans-hept-2-enoyl-ACP:NAD+ oxidoreductase (A-specific) | NADH + H+ + 6-methyl-trans-hept-2-enoyl-ACP => NAD + 6-methyl-heptanoyl-ACP | cytosol | 1.3.1.0 | ACIPR4_RS04665 | -
guanylate kinase (GMP:dATP) | H+ + dATP + GMP <=> GDP + dADP | cytosol | - | ACIPR4_RS06550 | -
RNA transcription | => RNA transcription | cytosol | - | ACIPR4_RS15960 and ACIPR4_RS15380 and ACIPR4_RS01915 and ACIPR4_RS00785 and ACIPR4_RS01920 and ACIPR4_RS15890 and ACIPR4_RS10705 and ACIPR4_RS17060 and ACIPR4_RS17625 and ACIPR4_RS21305 | -
alpha-N-arabinofuranosidase | 2 H2O + Arabinan => 3 L-Arabinose | cytosol | 3.2.1.55 | ACIPR4_RS08490 | -
Ferrocytochrome-c:oxygen oxidoreductase | O2 + 4 H+ + 4 Cytochrome c2+ <=> 2 H2O + 4 Cytochrome c3+ | cytosol | 1.7.2.1, 1.9.3.1 | (ACIPR4_RS09845 and ACIPR4_RS08620 and ACIPR4_RS20170) or (ACIPR4_RS06915 and ACIPR4_RS20165 and ACIPR4_RS09850 and ACIPR4_RS03785 and ACIPR4_RS08625) or (ACIPR4_RS08630 and ACIPR4_RS20160) | -
aminopeptidase | H2O + Ala-Leu => L-Alanine + L-Leucine | cytosol | 3.4.13.18 | ACIPR4_RS15990 or ACIPR4_RS07005 or (ACIPR4_RS15865 and ACIPR4_RS10190) or ACIPR4_RS02565 | -
FACOAL170(anteiso) | ATP + CoA + fa12 => PPi + AMP + fa12coa | cytosol | 6.2.1.3 | ACIPR4_RS10205 | -
Protein biosynthesis | => Protein biosynthesis | cytosol | - | ACIPR4_RS01895 and ACIPR4_RS15970 and ACIPR4_RS06495 and ACIPR4_RS02995 and ACIPR4_RS16310 and ACIPR4_RS02245 and ACIPR4_RS01715 and ACIPR4_RS16070 and ACIPR4_RS16080 and ACIPR4_RS17125 and ACIPR4_RS19680 and ACIPR4_RS06640 and ACIPR4_RS15980 and ACIPR4_RS21310 and ACIPR4_RS16090 and ACIPR4_RS01785 and ACIPR4_RS16075 and ACIPR4_RS02605 and ACIPR4_RS15160 and ACIPR4_RS04405 and ACIPR4_RS16510 and ACIPR4_RS16005 and ACIPR4_RS15155 and ACIPR4_RS10715 and ACIPR4_RS16035 and ACIPR4_RS04750 and ACIPR4_RS16095 and ACIPR4_RS18380 and ACIPR4_RS15150 and ACIPR4_RS16020 and ACIPR4_RS16050 and ACIPR4_RS10685 and ACIPR4_RS16055 and ACIPR4_RS02240 and ACIPR4_RS19675 and ACIPR4_RS16045 and ACIPR4_RS16515 and ACIPR4_RS19365 and ACIPR4_RS02660 and ACIPR4_RS03360 and ACIPR4_RS03330 and ACIPR4_RS01740 and ACIPR4_RS01790 and ACIPR4_RS09410 and ACIPR4_RS01180 and ACIPR4_RS16060 and ACIPR4_RS15965 and ACIPR4_RS02140 and ACIPR4_RS19170 and ACIPR4_RS16030 and ACIPR4_RS15975 and ACIPR4_RS16125 and ACIPR4_RS01905 and ACIPR4_RS16105 and ACIPR4_RS17050 and ACIPR4_RS07000 and ACIPR4_RS09185 and ACIPR4_RS15955 and ACIPR4_RS16010 and ACIPR4_RS20950 and ACIPR4_RS18410 and ACIPR4_RS12405 and ACIPR4_RS16120 and ACIPR4_RS17550 and ACIPR4_RS01900 and ACIPR4_RS16100 and ACIPR4_RS02685 and ACIPR4_RS16065 and ACIPR4_RS06500 and ACIPR4_RS16015 and ACIPR4_RS16025 and ACIPR4_RS17555 and ACIPR4_RS16085 and ACIPR4_RS16040 and ACIPR4_RS15490 | -
Octodecanoyl-ACP:NADP+ oxidoreductase (A-specific) | NADPH + H+ + trans-Octodec-2-enoyl-ACP => NADP + Octodecanoyl-ACP | cytosol | 1.3.1.0 | ACIPR4_RS02290 | -
4-methyl-trans-pent-2-enoyl-ACP:NADP+ oxidoreductase (A-specific) | NADPH + H+ + 4-methyl-trans-pent-2-enoyl-ACP => NADP + 4-methyl-pentanoyl-ACP | cytosol | 1.3.1.0 | ACIPR4_RS02290 | -
4-methyl-pentanoyl-ACP:malonyl-[acyl-carrier-protein] C-acyltransferase (decarboxylating) | Malonyl-acyl-carrierprotein- + 4-methyl-pentanoyl-ACP => CO2 + ACP + 6-methyl-3-oxo-heptanoyl-ACP | cytosol | 2.3.1.0 | ACIPR4_RS01400 and ACIPR4_RS10515 and ACIPR4_RS02040 and ACIPR4_RS15530 | -
6-methyl-3-oxo-heptanoyl-ACP:NADP+ oxidoreductase | NADPH + H+ + 6-methyl-3-oxo-heptanoyl-ACP <=> NADP + 6-methyl-3-hydroxy-heptanoyl-ACP | cytosol | 1.1.1.0 | ACIPR4_RS15040 and ACIPR4_RS08880 and ACIPR4_RS18355 and ACIPR4_RS19435 and ACIPR4_RS20645 and ACIPR4_RS16545 and ACIPR4_RS08385 and ACIPR4_RS10160 and ACIPR4_RS07375 and ACIPR4_RS09910 and ACIPR4_RS11435 and ACIPR4_RS19070 and ACIPR4_RS00525 and ACIPR4_RS14890 and ACIPR4_RS14945 and ACIPR4_RS02780 and ACIPR4_RS01975 and ACIPR4_RS11410 and ACIPR4_RS19650 and ACIPR4_RS03675 and ACIPR4_RS03430 and ACIPR4_RS17285 and ACIPR4_RS03735 | -
12-methyl-trans-tridec-2-enoyl-ACP:NADP+ oxidoreductase (A-specific) | NADPH + H+ + 12-methyl-trans-tridec-2-enoyl-ACP => NADP + 12-methyl-tridecanoyl-ACP | cytosol | 1.3.1.0 | ACIPR4_RS02290 | -
12-methyl-tridecanoyl-ACP:malonyl-[acyl-carrier-protein] C-acyltransferase (decarboxylating) | Malonyl-acyl-carrierprotein- + 12-methyl-tridecanoyl-ACP => CO2 + ACP + 14-methyl-3-oxo-pentadecanoyl-ACP | cytosol | 2.3.1.0 | ACIPR4_RS01400 and ACIPR4_RS10515 and ACIPR4_RS15530 and ACIPR4_RS02040 | -
14-methyl-3-oxo-pentadecanoyl-ACP:NADP+ oxidoreductase | NADPH + H+ + 14-methyl-3-oxo-pentadecanoyl-ACP <=> NADP + 14-methyl-3-hydroxy-pentadecanoyl-ACP | cytosol | 1.1.1.0 | ACIPR4_RS15040 and ACIPR4_RS08880 and ACIPR4_RS18355 and ACIPR4_RS19435 and ACIPR4_RS20645 and ACIPR4_RS16545 and ACIPR4_RS08385 and ACIPR4_RS10160 and ACIPR4_RS07375 and ACIPR4_RS09910 and ACIPR4_RS11435 and ACIPR4_RS19070 and ACIPR4_RS00525 and ACIPR4_RS14890 and ACIPR4_RS14945 and ACIPR4_RS02780 and ACIPR4_RS01975 and ACIPR4_RS11410 and ACIPR4_RS19650 and ACIPR4_RS03675 and ACIPR4_RS03430 and ACIPR4_RS17285 and ACIPR4_RS03735 | -
2-Acetolactate methylmutase | ALCTT <=> 2-Oxo-3-hydroxyisovalerate | cytosol | 5.4.99.3 | ACIPR4_RS05630 | -
3-Oxooctodecanoyl-ACP:malonyl-[acyl-carrier-protein] C-acyltransferase (decarboxylating) | hexadecanoyl-acp + Malonyl-acyl-carrierprotein- => CO2 + ACP + 3-Oxooctodecanoyl-ACP | cytosol | 2.3.1.0 | ACIPR4_RS01400 and ACIPR4_RS10515 and ACIPR4_RS02040 and ACIPR4_RS15530 | -
3-Hydroxyoctodecanoyl-ACP:NADP+ oxidoreductase | NADPH + H+ + 3-Oxooctodecanoyl-ACP <=> NADP + 3-Hydroxyoctodecanoyl-ACP | cytosol | 1.1.1.0 | ACIPR4_RS15040 and ACIPR4_RS08880 and ACIPR4_RS18355 and ACIPR4_RS19435 and ACIPR4_RS20645 and ACIPR4_RS16545 and ACIPR4_RS08385 and ACIPR4_RS07375 and ACIPR4_RS09910 and ACIPR4_RS11435 and ACIPR4_RS19070 and ACIPR4_RS03735 and ACIPR4_RS00525 and ACIPR4_RS14890 and ACIPR4_RS14945 and ACIPR4_RS02780 and ACIPR4_RS01975 and ACIPR4_RS11410 and ACIPR4_RS19650 and ACIPR4_RS03675 and ACIPR4_RS03430 and ACIPR4_RS17285 and ACIPR4_RS10160 | -
rxn04132 | H2O + 5-Hydroxyisourate => CO2 + H+ + (R)-Allantoin | cytosol | - | - | -
D-mannose-6-phosphate aldose-ketose-isomerase | D-mannose-6-phosphate <=> D-fructose-6-phosphate | cytosol | 5.3.1.8 | ACIPR4_RS10755 | -
ATP:D-fructose 6-phosphotransferase | ATP + D-Fructose <=> ADP + H+ + D-fructose-6-phosphate | cytosol | 2.7.1.1, 2.7.1.4 | ACIPR4_RS07195 and ACIPR4_RS11450 | -
D-glucose-6-phosphate aldose-ketose-isomerase | D-glucose-6-phosphate <=> D-fructose-6-phosphate | cytosol | 5.3.1.9 | ACIPR4_RS08690 | -
FACOAL140(ISO) | ATP + CoA + fa1 => PPi + AMP + fa1coa | cytosol | 6.2.1.3 | ACIPR4_RS10205 | -
beta-glucosidase (methyl-alpha-D-glucoside) | H2O + alpha-Methyl-D-glucoside <=> D-Glucose + Methanol | cytosol | 3.2.1.21 | ACIPR4_RS01685 and ACIPR4_RS04095 and ACIPR4_RS02015 and ACIPR4_RS17195 and ACIPR4_RS08560 | -
D-glucose aldose-ketose-isomerase | D-Glucose <=> D-Fructose | cytosol | 5.3.1.5 | ACIPR4_RS13835 | -
beta-glucosidase | H2O + beta-Methylglucoside <=> D-Glucose + Methanol | cytosol | 3.2.1.21 | ACIPR4_RS01685 and ACIPR4_RS17195 and ACIPR4_RS02015 and ACIPR4_RS04095 and ACIPR4_RS08560 | -
4-methyl-trans-pent-2-enoyl-ACP:NAD+ oxidoreductase (A-specific) | NADH + H+ + 4-methyl-trans-pent-2-enoyl-ACP => NAD + 4-methyl-pentanoyl-ACP | cytosol | 1.3.1.0 | ACIPR4_RS04665 | -
12-methyl-trans-tridec-2-enoyl-ACP:NAD+ oxidoreductase (A-specific) | NADH + H+ + 12-methyl-trans-tridec-2-enoyl-ACP => NAD + 12-methyl-tridecanoyl-ACP | cytosol | 1.3.1.0 | ACIPR4_RS04665 | -
Glycerone phosphate phosphohydrolase (alkaline optimum) | H2O + Glycerone-phosphate => Phosphate + Glycerone | cytosol | 3.1.3.1, 3.1.3.2 | ACIPR4_RS11110 and ACIPR4_RS04755 | -
glycerol-3-phosphate: acyl-coa acyltransferase (16:0) | H+ + Glycerol-3-phosphate + Palmitoyl-CoA => CoA + 1-hexadecanoyl-sn-glycerol 3-phosphate | cytosol | 2.3.1.15 | ACIPR4_RS15580 | -
palmitoyl-1-acylglycerol-3-phosphate O-acyltransferase | Palmitoyl-CoA + 1-hexadecanoyl-sn-glycerol 3-phosphate => CoA + 1,2-dihexadecanoyl-sn-glycerol 3-phosphate | cytosol | 2.3.1.51 | ACIPR4_RS21395 and ACIPR4_RS20610 and ACIPR4_RS03575 | -
FACOAL170(ISO) | ATP + CoA + fa11 => PPi + AMP + fa11coa | cytosol | 6.2.1.3 | ACIPR4_RS10205 | -
FACOAL150(ISO) | ATP + CoA + fa3 => PPi + AMP + fa3coa | cytosol | 6.2.1.3 | ACIPR4_RS10205 | -
Dihydrolipoamide:NAD+ oxidoreductase | NAD + Dihydrolipoamide <=> NADH + H+ + Lipoamide | cytosol | 1.8.1.4 | ACIPR4_RS00060 | -
6-phospho-beta-D-glucosyl-(1->4)-D-glucose 6-phosphoglucohydrolase | H2O + cellobiose 6-phoshate => D-Glucose + D-glucose-6-phosphate | cytosol | 3.2.1.86 | ACIPR4_RS06160 | -
8-methyl-trans-non-2-enoyl-ACP:NAD+ oxidoreductase (A-specific) | NADH + H+ + 8-methyl-trans-non-2-enoyl-ACP => NAD + 8-methyl-nonanoyl-ACP | cytosol | 1.3.1.0 | ACIPR4_RS04665 | -
1,4-alpha-glucan-branching enzyme | Phosphate + Glycogen <=> Glucose-1-phosphate + glycogen(n-1) | cytosol | - | ACIPR4_RS02410 | -
rxn04133 | H2O + 5-Hydroxyisourate => CO2 + H+ + Allantoin | cytosol | - | - | -
Allantoin amidohydrolase | H2O + Allantoin <=> Allantoate | cytosol | 3.5.2.5 | ACIPR4_RS17305 | -
protein-dithiol:NADP+ oxidoreductase | NADP + Protein dithiol <=> NADPH + H+ + Protein disulfide | cytosol | 1.8.1.8 | ACIPR4_RS07100 | -
Cystathionine L-homocysteine-lyase (deaminating) | H2O + Cystathionine => NH3 + Pyruvate + Homocysteine | cytosol | 4.4.1.8 | ACIPR4_RS03720 | -
2-Acetolactate pyruvate-lyase (carboxylating) | TPP + ALCTT <=> Pyruvate + 2-Hydroxyethyl-ThPP | cytosol | 2.2.1.6 | ACIPR4_RS05640 and ACIPR4_RS05635 | -
(S)-2-Aceto-2-hydroxybutanoate pyruvate-lyase (carboxylating) | 2-Oxobutyrate + 2-Hydroxyethyl-ThPP <=> TPP + 2-Aceto-2-hydroxybutanoate | cytosol | 2.2.1.6 | ACIPR4_RS05640 and ACIPR4_RS05635 | -
trans-Octodec-2-enoyl-ACP:NAD+ oxidoreductase (A-specific) | NADH + H+ + trans-Octodec-2-enoyl-ACP => NAD + Octodecanoyl-ACP | cytosol | 1.3.1.0 | ACIPR4_RS04665 | -
4-hydroxy-benzyl-alcohol dehydrogenase | NAD + 4-Hydroxy-benzylalcohol => NADH + H+ + p-Hydroxybenzaldehyde | cytosol | - | - | -
stearoyl-cardiolipin synthase | 2 Phosphatidylglycerol dioctadecanoyl => Glycerol + Stearoylcardiolipin (B. subtilis) | cytosol | - | - | -
2-octaprenylphenol hydroxylase | O2 + 2 2-Octaprenylphenol => 2 2-Octaprenyl-6-hydroxyphenol | cytosol | - | - | -
2-octaprenyl-6-methoxyphenol hydroxylase | O2 + 2-Octaprenyl-6-methoxyphenol => H2O + 2-Octaprenyl-6-methoxy-1,4-benzoquinone | cytosol | - | - | -
menaquinone biosynthesis protein-related | 2-Oxoglutarate + H+ + Isochorismate => CO2 + Pyruvate + SHCHC | cytosol | 2.5.1.64, 4.1.1.71, 4.1.3.- | - | -
Methyltransferase | S-Adenosyl-L-methionine + Tetrahydropteroyltri-L-glutamate => S-Adenosyl-homocysteine + H+ + 5-Methyltetrahydropteroyltri-L-glutamate | cytosol | 2.1.1.- | ACIPR4_RS06880 | -
peptide-methionine:thioredoxin-disulfide S-oxidoreductase | H2O + trdox + Peptide-L-methionine <=> trdrd + Peptide-L-methionine (R)-S-oxide | cytosol | 1.8.4.12 | ACIPR4_RS07220 and ACIPR4_RS02135 and ACIPR4_RS07835 | -
hydrogen peroxide reductase (thioredoxin) | H2O2 + trdrd => 2 H2O + trdox | cytosol | 1.11.1.- | ACIPR4_RS12800 | -
Spermidine synthase | S-Adenosyl-L-methionine + Putrescine => CO2 + 5-Methylthioadenosine + Spermidine | cytosol | - | - | -
S-Adenosyl-L-methionine hydrolase | H+ + 5-Methylthioadenosine + L-Homoserine => H2O + S-Adenosyl-L-methionine | cytosol | 3.3.1.2 | - | -